One subsystem of GCA_014931415.1 (dienerlab/2026_strain_course), a genome-scale metabolic model of an organism or community that the file does not name: 51 reactions and 5 genes.

reaction | equation | compartment | EC | gene rule | PMID
sn-Glycerol-3-phosphate:NAD+ 2-oxidoreductase | H+ + NADH + Glycerone-phosphate → NAD + Glycerol-3-phosphate | cytosol | 1.1.1.94 | CP063121_1_476 | -
Acyl-CoA:sn-glycerol-3-phosphate 2-O-acyltransferase | Glycerol-3-phosphate + Acyl-CoA → CoA + 2-Acyl-sn-glycerol 3-phosphate | cytosol | 2.3.1.15 | CP063121_1_751 or CP063121_1_806 | -
Acyl-CoA:2-acyl-sn-glycerol-3-phosphate O-acyltransferase | Acyl-CoA + 2-Acyl-sn-glycerol 3-phosphate → H+ + CoA + 1,2-diacyl-sn-glycerol 3-phosphate | cytosol | 2.3.1.51 | CP063121_1_761 | -
CTP:phosphatidate cytidyltransferase | CTP + 1,2-diacyl-sn-glycerol 3-phosphate ⇌ PPi + H+ + CDP-diacylglycerol | cytosol | 2.7.7.41 | CP063121_1_904 | -
glycerol-3-phosphate acyltransferase (C12:0) | Glycerol-3-phosphate + Dodecanoyl-ACP → ACP + 1-dodecanoyl-sn-glycerol 3-phosphate | cytosol | 2.3.1.15 | CP063121_1_751 or CP063121_1_806 | -
1-tetradecanoyl-sn-glycerol 3-phosphate O-acyltransferase (n-C14:0) | H+ + Myristoyl-ACP + 1-tetradecanoyl-sn-glycerol 3-phosphate ⇌ ACP + 1,2-ditetradecanoyl-sn-glycerol 3-phosphate | cytosol | 2.3.1.51 | CP063121_1_761 | -
glycerol-3-phosphate acyltransferase (C14:0) | Glycerol-3-phosphate + Myristoyl-ACP ⇌ ACP + 1-tetradecanoyl-sn-glycerol 3-phosphate | cytosol | 2.3.1.15 | CP063121_1_751 or CP063121_1_806 | -
myristoyl-1-acylglycerol-3-phosphate O-acyltransferase | H+ + Myristoyl-CoA + 1-tetradecanoyl-sn-glycerol 3-phosphate → CoA + 1,2-ditetradecanoyl-sn-glycerol 3-phosphate | cytosol | 2.3.1.51 | CP063121_1_761 | -
CDP-diacylglycerol synthetase (n-C14:0) | CTP + 1,2-ditetradecanoyl-sn-glycerol 3-phosphate → PPi + H+ + CDP-1,2-ditetradecanoylglycerol | cytosol | 2.7.7.41 | CP063121_1_904 | -
1-tetradecanoyl-sn-glycerol 3-phosphate O-acyltransferase (n-C12:0) | H+ + Dodecanoyl-ACP + 1-dodecanoyl-sn-glycerol 3-phosphate → ACP + 1,2-didodecanoyl-sn-glycerol 3-phosphate | cytosol | 2.3.1.51 | CP063121_1_761 | -
CDP-diacylglycerol synthetase (n-C12:0) | CTP + 1,2-didodecanoyl-sn-glycerol 3-phosphate → PPi + H+ + CDP-1,2-didodecanoylglycerol | cytosol | 2.7.7.41 | CP063121_1_904 | -
glycerol-3-phosphate acyltransferase (C14:1) | H+ + Glycerol-3-phosphate + Tetradecenoyl-ACP → ACP + 1-tetradec-7-enoyl-sn-glycerol 3-phosphate | cytosol | 2.3.1.15 | CP063121_1_751 or CP063121_1_806 | -
1-tetradec-7-enoyl-sn-glycerol 3-phosphate O-acyltransferase (n-C14:1) | Tetradecenoyl-ACP + 1-tetradec-7-enoyl-sn-glycerol 3-phosphate → ACP + 1,2-ditetradec-7-enoyl-sn-glycerol 3-phosphate | cytosol | 2.3.1.51 | CP063121_1_761 | -
CDP-diacylglycerol synthetase (n-C14:1) | CTP + 1,2-ditetradec-7-enoyl-sn-glycerol 3-phosphate → PPi + H+ + CDP-1,2-ditetradec-7-enoylglycerol | cytosol | 2.7.7.41 | CP063121_1_904 | -
glycerol-3-phosphate acyltransferase (C16:0) | H+ + Glycerol-3-phosphate + Palmitoyl-ACP → ACP + 1-hexadecanoyl-sn-glycerol 3-phosphate | cytosol | 2.3.1.15 | CP063121_1_751 or CP063121_1_806 | -
1-hexadecanoyl-sn-glycerol 3-phosphate O-acyltransferase (n-C16:0) | Palmitoyl-ACP + 1-hexadecanoyl-sn-glycerol 3-phosphate → ACP + 1,2-dihexadecanoyl-sn-glycerol 3-phosphate | cytosol | 2.3.1.51 | CP063121_1_761 | -
CDP-diacylglycerol synthetase (n-C16:0) | CTP + 1,2-dihexadecanoyl-sn-glycerol 3-phosphate → PPi + H+ + CDP-1,2-dihexadecanoylglycerol | cytosol | 2.7.7.41 | CP063121_1_904 | -
glycerol-3-phosphate: acyl-coa acyltransferase (16:0) | CoA + 1-hexadecanoyl-sn-glycerol 3-phosphate → H+ + Glycerol-3-phosphate + Palmitoyl-CoA | cytosol | 2.3.1.15 | CP063121_1_751 or CP063121_1_806 | -
glycerol-3-phosphate acyltransferase (C16:1) | H+ + Glycerol-3-phosphate + Hexadecenoyl-ACP → ACP + 1-hexadec-9-enoyl-sn-glycerol 3-phosphate | cytosol | 2.3.1.15 | CP063121_1_751 or CP063121_1_806 | -
1-hexadec-7-enoyl-sn-glycerol 3-phosphate O-acyltransferase (n-C16:1) | Hexadecenoyl-ACP + 1-hexadec-9-enoyl-sn-glycerol 3-phosphate → ACP + 1,2-dihexadec-9-enoyl-sn-glycerol 3-phosphate | cytosol | 2.3.1.51 | CP063121_1_761 | -
CDP-diacylglycerol synthetase (n-C16:1) | CTP + 1,2-dihexadec-9-enoyl-sn-glycerol 3-phosphate → PPi + H+ + CDP-1,2-dihexadec-9-enoylglycerol | cytosol | 2.7.7.41 | CP063121_1_904 | -
glycerol-3-phosphate acyltransferase (C18:0) | Glycerol-3-phosphate + Octadecanoyl-ACP → ACP + 1-octadecanoyl-sn-glycerol 3-phosphate | cytosol | 2.3.1.15 | CP063121_1_751 or CP063121_1_806 | -
1-octadecanoyl-sn-glycerol 3-phosphate O-acyltransferase (n-C18:0) | H+ + Octadecanoyl-ACP + 1-octadecanoyl-sn-glycerol 3-phosphate → ACP + 1,2-dioctadecanoyl-sn-glycerol 3-phosphate | cytosol | 2.3.1.51 | CP063121_1_761 | -
CDP-diacylglycerol synthetase (n-C18:0) | CTP + 1,2-dioctadecanoyl-sn-glycerol 3-phosphate → PPi + H+ + CDP-1,2-dioctadecanoylglycerol | cytosol | 2.7.7.41 | CP063121_1_904 | -
stearoyl-1-acylglycerol-3-phosphate O-acyltransferase | H+ + 1-octadecanoyl-sn-glycerol 3-phosphate + strcoa → CoA + 1,2-dioctadecanoyl-sn-glycerol 3-phosphate | cytosol | 2.3.1.51 | CP063121_1_761 | -
glycerol-3-phosphate acyltransferase (C18:1) | H+ + Glycerol-3-phosphate + Octadecenoyl-ACP → ACP + 1-octadec-11-enoyl-sn-glycerol 3-phosphate | cytosol | 2.3.1.15 | CP063121_1_751 or CP063121_1_806 | -
1-octadec-7-enoyl-sn-glycerol 3-phosphate O-acyltransferase (n-C18:1) | Octadecenoyl-ACP + 1-octadec-11-enoyl-sn-glycerol 3-phosphate → ACP + 1,2-dioctadec-11-enoyl-sn-glycerol 3-phosphate | cytosol | 2.3.1.51 | CP063121_1_761 | -
CDP-diacylglycerol synthetase (n-C18:1) | CTP + 1,2-dioctadec-11-enoyl-sn-glycerol 3-phosphate → PPi + H+ + CDP-1,2-dioctadec-11-enoylglycerol | cytosol | 2.7.7.41 | CP063121_1_904 | -
myristoyl-glycerol-3-phosphate O-acyltransferase | Glycerol-3-phosphate + Myristoyl-CoA → CoA + 1-tetradecanoyl-sn-glycerol 3-phosphate | cytosol | 2.3.1.15 | CP063121_1_751 or CP063121_1_806 | -
acyl-CoA:sn-glycerol-3-phosphate 1-O-acyltransferase | Glycerol-3-phosphate + strcoa → CoA + 1-octadecanoyl-sn-glycerol 3-phosphate | cytosol | 2.3.1.15 | CP063121_1_751 or CP063121_1_806 | -
isoheptadecanoyl-glycerol-3-phosphate O-acyltransferase | Glycerol-3-phosphate + fa11coa → CoA + 1-isoheptadecanoyl-sn-glycerol 3-phosphate | cytosol | 2.3.1.15 | CP063121_1_751 or CP063121_1_806 | -
isoheptadecanoyl-1-acylglycerol-3-phosphate O-acyltransferase | fa11coa + 1-isoheptadecanoyl-sn-glycerol 3-phosphate → H+ + CoA + 1,2-diisoheptadecanoyl-sn-glycerol 3-phosphate | cytosol | 2.3.1.51 | CP063121_1_761 | -
isoheptadecanoyl-phosphatidate cytidylyltransferase | CTP + 1,2-diisoheptadecanoyl-sn-glycerol 3-phosphate ⇌ PPi + H+ + CDP-1,2-diisoheptadecanoylglycerol | cytosol | 2.7.7.41 | CP063121_1_904 | -
anteisoheptadecanoyl-glycerol-3-phosphate O-acyltransferase | Glycerol-3-phosphate + fa12coa → CoA + 1-anteisoheptadecanoyl-sn-glycerol 3-phosphate | cytosol | 2.3.1.15 | CP063121_1_751 or CP063121_1_806 | -
anteisoheptadecanoyl-1-acylglycerol-3-phosphate O-acyltransferase | fa12coa + 1-anteisoheptadecanoyl-sn-glycerol 3-phosphate → H+ + CoA + 1,2-dianteisoheptadecanoyl-sn-glycerol 3-phosphate | cytosol | 2.3.1.51 | CP063121_1_761 | -
anteisoheptadecanoyl-phosphatidate cytidylyltransferase | CTP + 1,2-dianteisoheptadecanoyl-sn-glycerol 3-phosphate ⇌ PPi + H+ + CDP-1,2-dianteisoheptadecanoylglycerol | cytosol | 2.7.7.41 | CP063121_1_904 | -
isotetradecanoyl-glycerol-3-phosphate O-acyltransferase | Glycerol-3-phosphate + fa1coa → CoA + 1-isotetradecanoyl-sn-glycerol 3-phosphate | cytosol | 2.3.1.15 | CP063121_1_751 or CP063121_1_806 | -
isotetradecanoyl-1-acylglycerol-3-phosphate O-acyltransferase | fa1coa + 1-isotetradecanoyl-sn-glycerol 3-phosphate → H+ + CoA + 1,2-diisotetradecanoyl-sn-glycerol 3-phosphate | cytosol | 2.3.1.51 | CP063121_1_761 | -
isotetradecanoyl-phosphatidate cytidylyltransferase | CTP + 1,2-diisotetradecanoyl-sn-glycerol 3-phosphate ⇌ PPi + H+ + CDP-1,2-diisotetradecanoylglycerol | cytosol | 2.7.7.41 | CP063121_1_904 | -
isopentadecanoyl-glycerol-3-phosphate O-acyltransferase | Glycerol-3-phosphate + fa3coa → CoA + 1-isopentadecanoyl-sn-glycerol 3-phosphate | cytosol | 2.3.1.15 | CP063121_1_751 or CP063121_1_806 | -
isopentadecanoyl-1-acylglycerol-3-phosphate O-acyltransferase | fa3coa + 1-isopentadecanoyl-sn-glycerol 3-phosphate → H+ + CoA + 1,2-diisopentadecanoyl-sn-glycerol 3-phosphate | cytosol | 2.3.1.51 | CP063121_1_761 | -
isopentadecanoyl-phosphatidate cytidylyltransferase | CTP + 1,2-diisopentadecanoyl-sn-glycerol 3-phosphate ⇌ PPi + H+ + CDP-1,2-diisopentadecanoylglycerol | cytosol | 2.7.7.41 | CP063121_1_904 | -
anteisopentadecanoyl-glycerol-3-phosphate O-acyltransferase | Glycerol-3-phosphate + fa4coa → CoA + 1-anteisopentadecanoyl-sn-glycerol 3-phosphate | cytosol | 2.3.1.15 | CP063121_1_751 or CP063121_1_806 | -
anteisopentadecanoyl-1-acylglycerol-3-phosphate O-acyltransferase | fa4coa + 1-anteisopentadecanoyl-sn-glycerol 3-phosphate → H+ + CoA + 1,2-dianteisopentadecanoyl-sn-glycerol 3-phosphate | cytosol | 2.3.1.51 | CP063121_1_761 | -
anteisopentadecanoyl-phosphatidate cytidylyltransferase | CTP + 1,2-dianteisopentadecanoyl-sn-glycerol 3-phosphate ⇌ PPi + H+ + CDP-1,2-dianteisopentadecanoylglycerol | cytosol | 2.7.7.41 | CP063121_1_904 | -
isohexadecanoyl-glycerol-3-phosphate O-acyltransferase | Glycerol-3-phosphate + fa6coa → CoA + 1-isohexadecanoyl-sn-glycerol 3-phosphate | cytosol | 2.3.1.15 | CP063121_1_751 or CP063121_1_806 | -
isohexadecanoyl-1-acylglycerol-3-phosphate O-acyltransferase | fa6coa + 1-isohexadecanoyl-sn-glycerol 3-phosphate → H+ + CoA + 1,2-diisohexadecanoyl-sn-glycerol 3-phosphate | cytosol | 2.3.1.51 | CP063121_1_761 | -
isohexadecanoyl-phosphatidate cytidylyltransferase | CTP + 1,2-diisohexadecanoyl-sn-glycerol 3-phosphate ⇌ PPi + H+ + CDP-1,2-diisohexadecanoylglycerol | cytosol | 2.7.7.41 | CP063121_1_904 | -
palmitoyl-1-acylglycerol-3-phosphate O-acyltransferase | Palmitoyl-CoA + 1-hexadecanoyl-sn-glycerol 3-phosphate → CoA + 1,2-dihexadecanoyl-sn-glycerol 3-phosphate | cytosol | 2.3.1.51 | CP063121_1_761 | -
sn-Glycerol-3-phosphate:NADP+ 2-oxidoreductase | H+ + NADPH + Glycerone-phosphate → NADP + Glycerol-3-phosphate | cytosol | 1.1.1.94 | CP063121_1_476 | -
CDP-2-O-(3'-hydroxy)geranyl-3-O-geranyl-sn-glycerol synthase | CTP + 2-O-(3’-hydroxy)geranyl-3-O-geranyl-sn-glycerol → PPi + CDP-2-O-(3’-hydroxy)geranyl-3-O-geranyl-sn-glycerol | cytosol | 2.7.7.41 | CP063121_1_904 | -

Subsystem: CDP-diacylglycerol biosynthesis I